SRR9220478.asm1 (Gibbons-Lab/2021_microbiome_course_data): Transport (part 2 of 2)
Organism: an organism or community that the file does not name
193 reactions and 175 genes.
The model file names no subsystems; reactions are grouped by the subsystem or pathway that their identifiers have in BiGG, VMH, KEGG or MetaCyc, so a group may be only a fragment of its pathway.

- H+ [extracellular space] + Lipoate [extracellular space] -> H+ [cytosol] + Lipoate [cytosol]. Lipoate transport via proton symport, encoded by k141_48_16.
- ATP [cytosol] + H2O [cytosol] + Laminaribiose [extracellular space] -> ADP [cytosol] + H+ [cytosol] + Laminaribiose [cytosol] + Phosphate [cytosol]. Laminoribiose transport via ABC-transporter, encoded by k141_10_67.
- ATP [cytosol] + H2O [cytosol] + Lysine-glutamine-glycine tripeptide [extracellular space] -> ADP [cytosol] + H+ [cytosol] + Lysine-glutamine-glycine tripeptide [cytosol] + Phosphate [cytosol]. Tripeptide transport, encoded by k141_1_5.
- ATP [cytosol] + H2O [cytosol] + Maltoheptaose [extracellular space] -> ADP [cytosol] + H+ [cytosol] + Maltoheptaose [cytosol] + Phosphate [cytosol]. MALTHPabc, encoded by k141_36_60.
- ATP [cytosol] + H2O [cytosol] + Maltohexaose [extracellular space] -> ADP [cytosol] + H+ [cytosol] + Maltohexaose [cytosol] + Phosphate [cytosol]. Maltohexaose transport via ABC system, encoded by k141_36_60 and k141_46_17 and k141_46_18 and k141_46_19.
- ATP [cytosol] + H2O [cytosol] + Maltotriose [extracellular space] -> ADP [cytosol] + H+ [cytosol] + Maltotriose [cytosol] + Phosphate [cytosol]. Maltotriose transport via ABC system (EC 3.6.3), encoded by k141_46_17 or (k141_36_60 and k141_46_17 and k141_46_18 and k141_46_19).
- ATP [cytosol] + H2O [cytosol] + Maltose [extracellular space] -> ADP [cytosol] + H+ [cytosol] + Maltose [cytosol] + Phosphate [cytosol]. Maltose transport via ABC system (EC 3.6.3.19), encoded by k141_35_58 or k141_36_60 or k141_46_17 or (k141_35_58 and k141_46_18) or (k141_45_48 and k141_46_19) or (k141_35_57 and k141_36_60 and k141_37_45) or (k141_46_17 and k141_46_18 and k141_46_19).
- Maltose [extracellular space] + Phosphoenolpyruvate [cytosol] -> Maltose 6'-phosphate [cytosol] + Pyruvate [cytosol]. Maltose transport via PEP:Pyr PTS, encoded by (k141_43_7 and k141_43_8) or (k141_10_123 and k141_43_7 and k141_43_8).
- 2 H+ [extracellular space] + L-Lactate [cytosol] + L-Malate [extracellular space] + Sodium [cytosol] -> 2 H+ [cytosol] + L-Lactate [extracellular space] + L-Malate [cytosol] + Sodium [extracellular space]. Malate HNa lactate antiporter, encoded by k141_37_29.
- H+ [extracellular space] + L-Malate [extracellular space] -> H+ [cytosol] + L-Malate [cytosol]. L malate reversible transport via proton symport, encoded by k141_8_80.
- L-Malate [extracellular space] + Sodium [extracellular space] -> L-Malate [cytosol] + Sodium [cytosol]. Namalate symporter, encoded by k141_8_80.
- L-Malate [extracellular space] + Sodium [extracellular space] -> L-Malate [periplasm] + Sodium [periplasm]. Na+/malate symporter, no gene assigned.
- D-Mannose [extracellular space] + Phosphoenolpyruvate [cytosol] -> D-Mannose 6-phosphate [cytosol] + Pyruvate [cytosol]. D-mannose transport via PEP:Pyr PTS, encoded by k141_37_287 or k141_48_29 or (k141_10_121 and k141_8_41) or (k141_36_71 and k141_36_72 and k141_36_73) or (k141_36_72 and k141_36_73 and k141_37_84) or (k141_36_72 and k141_36_73 and k141_48_28) or (k141_36_72 and k141_48_29 and k141_48_31) or (k141_37_287 and k141_43_7 and k141_43_8) or (k141_43_7 and k141_43_8 and k141_48_29) or (k141_43_7 and k141_43_8 and k141_48_30) or (k141_43_7 and k141_43_8 and k141_48_31) or (k141_10_123 and k141_41_36 and k141_43_7 and k141_43_8).
- ATP [cytosol] + H2O [cytosol] + L-Methionine Sulfoxide [extracellular space] -> ADP [cytosol] + H+ [cytosol] + L-Methionine Sulfoxide [cytosol] + Phosphate [cytosol]. L-Methionine S-oxide transport via ABC system, encoded by (k141_37_104 and k141_37_105) or (k141_37_105 and k141_37_31).
- ATP [cytosol] + H2O [cytosol] + L-methionine-R-sulfoxide [extracellular space] -> ADP [cytosol] + H+ [cytosol] + L-methionine-R-sulfoxide [cytosol] + Phosphate [cytosol]. L-Methionine R-oxide transport via ABC system, encoded by (k141_37_104 and k141_37_105) or (k141_37_105 and k141_37_31).
- ATP [cytosol] + H2O [cytosol] + L methionine R oxide [extracellular space] -> ADP [cytosol] + H+ [cytosol] + L methionine R oxide [cytosol] + Phosphate [cytosol]. L methionine R oxide transport via ABC system, encoded by (k141_10_17 and k141_42_32) or (k141_37_104 and k141_37_105 and k141_37_106).
- ATP [cytosol] + H2O [cytosol] + L Methionine S oxide [extracellular space] -> ADP [cytosol] + H+ [cytosol] + L Methionine S oxide [cytosol] + Phosphate [cytosol]. L methionine S oxide transport via ABC system, encoded by (k141_10_17 and k141_42_32) or (k141_37_104 and k141_37_105 and k141_37_106).
- ATP [cytosol] + H2O [cytosol] + L-Methionine [extracellular space] -> ADP [cytosol] + H+ [cytosol] + L-Methionine [cytosol] + Phosphate [cytosol]. L-methionine transport via ABC system, encoded by k141_10_17 or k141_36_28 or k141_36_29 or k141_42_32 or k141_46_40 or k141_7_2 or (k141_10_17 and k141_42_32) or (k141_37_104 and k141_46_40) or (k141_37_31 and k141_46_40) or (k141_37_32 and k141_37_33) or (k141_46_40 and k141_46_94) or (k141_37_104 and k141_37_105 and k141_37_106) or (k141_37_104 and k141_37_105 and k141_37_33) or (k141_37_104 and k141_37_33 and k141_46_40) or (k141_37_105 and k141_37_31 and k141_37_33) or (k141_37_31 and k141_37_32 and k141_37_33) or (k141_37_31 and k141_37_33 and k141_46_40).
- D-Mannitol 1-phosphate [extracellular space] <-> D-Mannitol 1-phosphate [cytosol]. D-Mannitol 1-phosphate transport (transport mechanism unknown - evidence from biolog data), no gene assigned.
- D-Mannitol [extracellular space] + Phosphoenolpyruvate [cytosol] -> D-Mannitol 1-phosphate [cytosol] + Pyruvate [cytosol]. Mannitol transport via PEP:Pyr PTS, encoded by (k141_43_7 and k141_43_8) or (k141_10_122 and k141_43_7 and k141_43_8).
- ATP [cytosol] + H2O [cytosol] + Molybdate [extracellular space] -> ADP [cytosol] + H+ [cytosol] + Molybdate [cytosol] + Phosphate [cytosol]. Molybdate transport via ABC system (EC 3.6.3.29), encoded by k141_19_19 or k141_37_73.
- Potassium [periplasm] + Sodium [periplasm] -> Potassium [cytosol] + Sodium [cytosol]. Potassium/sodium symport system (periplasm), encoded by k141_8_113.
- Potassium [extracellular space] <-> Potassium [cytosol]. Potassium transport via uniport (facilitated diffusion), encoded by k141_48_115.
- Potassium [cytosol] + Ammonium [extracellular space] -> Potassium [extracellular space] + Ammonium [cytosol]. Ammonium transport out via K+ antiport, encoded by k141_37_24.
- ATP [cytosol] + H2O [cytosol] + Potassium [extracellular space] -> ADP [cytosol] + H+ [cytosol] + Potassium [cytosol] + Phosphate [cytosol]. Potassium ABC transporter (EC 3.6.3.10, 3.6.3.12), encoded by k141_39_39 or k141_39_40 or k141_39_41 or (k141_39_39 and k141_39_40 and k141_39_41).
- 2 H+ [extracellular space] + Sodium [cytosol] -> 2 H+ [cytosol] + Sodium [extracellular space]. Sodium proton antiporter (H:NA is 2), encoded by (k141_13_34 and k141_3_7) or (k141_37_29 and k141_3_7).
- H+ [periplasm] + Ammonium [periplasm] -> H+ [cytosol] + Ammonium [cytosol]. Ammonia ireversible transport (periplasm), encoded by k141_37_24.
- ATP [cytosol] + H2O [cytosol] + Nickel [extracellular space] -> ADP [cytosol] + H+ [cytosol] + Nickel [cytosol] + Phosphate [cytosol]. Nickel transport via ABC system (EC 3.6.3.24), encoded by k141_10_69 or k141_37_33.
- H+ [extracellular space] + Nitrite [extracellular space] -> H+ [cytosol] + Nitrite [cytosol]. Nitrite transport in via proton symport, reversible, encoded by k141_37_61.
- Oxalate [extracellular space] <-> Oxalate [cytosol]. OXAt_1, no gene assigned.
- H+ [extracellular space] + L-Phenylalanine [extracellular space] -> H+ [cytosol] + L-Phenylalanine [cytosol]. L phenylalanine reversible transport via proton symport, encoded by k141_10_18.
- ATP [cytosol] + H2O [cytosol] + Phosphate [extracellular space] -> ADP [cytosol] + H+ [cytosol] + 2 Phosphate [cytosol]. Phosphate transport via ABC system (EC 3.6.3.27), encoded by k141_8_176 or k141_8_177 or k141_8_178 or k141_8_180 or (k141_8_178 and k141_8_180) or (k141_8_177 and k141_8_178 and k141_8_180) or (k141_39_131 and k141_8_177 and k141_8_178 and k141_8_180) or (k141_8_176 and k141_8_177 and k141_8_178 and k141_8_180) or (k141_39_131 and k141_8_177 and k141_8_178 and k141_8_179 and k141_8_180).
- Propanoyl phosphate [extracellular space] <-> Propanoyl phosphate [cytosol]. Propanoyl phosphate transport (transport mechanism unknown - evidence from biolog data), no gene assigned.
- ATP [cytosol] + H2O [cytosol] + Diphosphate [extracellular space] -> ADP [cytosol] + H+ [cytosol] + Phosphate [cytosol] + Diphosphate [cytosol]. Diphosphate transport in via ABC system, encoded by k141_39_131 and k141_8_177 and k141_8_178 and k141_8_179 and k141_8_180.
- ATP [cytosol] + H2O [cytosol] + Proline-histidine-glutamine tripeptide [extracellular space] -> ADP [cytosol] + H+ [cytosol] + Phosphate [cytosol] + Proline-histidine-glutamine tripeptide [cytosol]. Tripeptide Opp3 transport, encoded by k141_36_36 and k141_36_38 and k141_36_39 and k141_36_40 and k141_36_41.
- ATP [cytosol] + H2O [cytosol] + L-Proline [extracellular space] -> ADP [cytosol] + H+ [cytosol] + Phosphate [cytosol] + L-Proline [cytosol]. L-proline transport via ABC system, encoded by k141_10_17 or k141_36_28 or k141_36_29 or k141_42_32 or k141_7_2 or (k141_37_187 and k141_37_188) or (k141_41_156 and k141_41_157).
- ATP [cytosol] + H2O [cytosol] + Putrescine [extracellular space] -> ADP [cytosol] + H+ [cytosol] + Phosphate [cytosol] + Putrescine [cytosol]. Putrescine transport via ABC system (EC 3.6.3.31), encoded by k141_37_47 or k141_6_26 or (k141_6_26 and k141_6_28) or (k141_45_47 and k141_6_26 and k141_6_29) or (k141_6_26 and k141_6_27 and k141_6_28 and k141_6_29).
- Agmatine [periplasm] + Putrescine [cytosol] <-> Agmatine [cytosol] + Putrescine [periplasm]. Agmatine/putrescine antiporter (periplasm), encoded by k141_10_18 or k141_35_41.
- H+ [extracellular space] + Raffinose [extracellular space] -> H+ [cytosol] + Raffinose [cytosol]. Raffinose transport in via proton symport, no gene assigned.
- H+ [extracellular space] + Riboflavin C17H20N4O6 [extracellular space] -> H+ [cytosol] + Riboflavin C17H20N4O6 [cytosol]. Riboflavin transport in via proton symport, encoded by k141_41_74 or (k141_10_85 and k141_10_86 and k141_10_87 and k141_41_74).
- ATP [cytosol] + H2O [cytosol] + L-Rhamnose [extracellular space] -> ADP [cytosol] + H+ [cytosol] + Phosphate [cytosol] + L-Rhamnose [cytosol]. L-rhamnose transport (ATP-dependent), encoded by k141_10_71 and k141_36_39 and k141_36_41.
- Phosphoenolpyruvate [cytosol] + Salicin [extracellular space] -> Pyruvate [cytosol] + Salicin 6-phosphate [cytosol]. Salicin transport via PEP:Pyr PTS, encoded by (k141_37_15 and k141_43_8) or (k141_43_7 and k141_43_8) or (k141_37_63 and k141_43_7 and k141_43_8).
- Salicylate [extracellular space] <-> Salicylate [cytosol]. SALCt, no gene assigned.
- ATP [cytosol] + H2O [cytosol] + Serine-glutamine-glycine tripeptide [extracellular space] -> ADP [cytosol] + H+ [cytosol] + Phosphate [cytosol] + Serine-glutamine-glycine tripeptide [cytosol]. Tripeptide transport, encoded by k141_1_5 or (k141_36_36 and k141_36_38 and k141_36_39 and k141_36_40 and k141_36_41).
- ATP [cytosol] + H2O [cytosol] + L-Serine [periplasm] -> ADP [cytosol] + H+ [cytosol] + Phosphate [cytosol] + L-Serine [cytosol]. L-serine transport via ABC system (periplasm), encoded by k141_44_16 and k141_8_101.
- H+ [extracellular space] + L-Serine [extracellular space] -> H+ [cytosol] + L-Serine [cytosol]. L serine reversible transport via proton symport, encoded by k141_10_18 or k141_35_41.
- ATP [cytosol] + H2O [cytosol] + Iron bound extracellular staphyloferrin B [extracellular space] -> ADP [cytosol] + Fe2+ [cytosol] + H+ [cytosol] + Phosphate [cytosol] + Staphyloferrin B [cytosol]. Siderophore Mediated Iron Acquisition: Staphyloferrin A transport via ABC, encoded by k141_40_88 and k141_40_89 and k141_40_90.
- Staphyloferrin B [cytosol] -> Staphyloferrin B [extracellular space]. STFRNBt, encoded by k141_36_23.
- ATP [cytosol] + H2O [cytosol] + Iron bound extracellular staphyloferrin A [extracellular space] -> ADP [cytosol] + Fe2+ [cytosol] + H+ [cytosol] + Phosphate [cytosol] + Staphyloferrin A [cytosol]. Siderophore Mediated Iron Acquisition: Staphyloferrin B transport via ABC, encoded by k141_10_53 and k141_40_88 and k141_40_89 and k141_40_90.
- ATP [cytosol] + H2O [cytosol] + Staphyloferrin A [cytosol] -> ADP [cytosol] + H+ [cytosol] + Phosphate [cytosol] + Staphyloferrin A [extracellular space]. Siderophore Mediated Iron Acquisition: Staphyloferrin A export, encoded by k141_40_88 and k141_40_89 and k141_40_90.
- H+ [extracellular space] + Sulfate [extracellular space] -> H+ [cytosol] + Sulfate [cytosol]. Sulfate transport in via proton symport, encoded by k141_48_21.
- ATP [cytosol] + H2O [cytosol] + Spermidine [extracellular space] -> ADP [cytosol] + H+ [cytosol] + Phosphate [cytosol] + Spermidine [cytosol]. Spermidine transport via ABC system (EC 3.6.3.31), encoded by k141_6_26 or k141_6_28 or (k141_6_26 and k141_6_28) or (k141_45_47 and k141_6_26 and k141_6_29) or (k141_6_26 and k141_6_27 and k141_6_28 and k141_6_29).
- ATP [cytosol] + H2O [cytosol] + Sucrose [periplasm] -> ADP [cytosol] + H+ [cytosol] + Phosphate [cytosol] + Sucrose [cytosol]. Sucrose ABC transporter (periplasm), encoded by k141_35_58 and k141_36_60.
- Phosphoenolpyruvate [cytosol] + Sucrose [extracellular space] -> Pyruvate [cytosol] + Sucrose 6-phosphate [cytosol]. Sucrose transport via PEP:Pyr PTS, encoded by k141_10_28 or (k141_43_7 and k141_43_8) or (k141_37_15 and k141_43_7 and k141_43_8) or (k141_41_85 and k141_43_7 and k141_43_8).
- ATP [cytosol] + H2O [cytosol] + Sulfate [extracellular space] -> ADP [cytosol] + H+ [cytosol] + Phosphate [cytosol] + Sulfate [cytosol]. Sulfate transport via ABC system (EC 3.6.3.25), encoded by k141_10_86 or k141_19_19 or k141_37_47 or (k141_35_58 and k141_48_2 and k141_8_177).
- Sulfur [extracellular space] <-> Sulfur [cytosol]. Sulfur diffusion, spontaneous (no gene).
- ATP [cytosol] + H2O [cytosol] + Taurine [extracellular space] -> ADP [cytosol] + H+ [cytosol] + Phosphate [cytosol] + Taurine [cytosol]. Taurine transport via ABC system (EC 3.6.3.36), encoded by k141_46_86 or k141_6_38.
- H+ [extracellular space] + Thymidine [extracellular space] -> H+ [cytosol] + Thymidine [cytosol]. Thymidine transport in via proton symport, encoded by k141_46_48.
- H+ [extracellular space] + L-Threonine [extracellular space] -> H+ [cytosol] + L-Threonine [cytosol]. L threonine reversible transport via proton symport, encoded by k141_10_18.
- ATP [cytosol] + H2O [cytosol] + Trehalose [extracellular space] -> ADP [cytosol] + H+ [cytosol] + Phosphate [cytosol] + Trehalose [cytosol]. Trehalose  transport via ABC system, encoded by k141_36_60 or k141_46_17.
- Phosphoenolpyruvate [cytosol] + Trehalose [extracellular space] -> Pyruvate [cytosol] + Alpha,alpha'-Trehalose 6-phosphate [cytosol]. Trehalose transport via PEP:Pyr PTS (EC 2.7.1.69), encoded by k141_10_123 or (k141_10_28 and k141_43_7 and k141_43_8) or (k141_41_85 and k141_43_7 and k141_43_8).
- H+ [extracellular space] + L-Tryptophan [extracellular space] -> H+ [cytosol] + L-Tryptophan [cytosol]. L tryptophan reversible transport via proton symport, encoded by k141_10_18.
- ATP [cytosol] + H2O [cytosol] + Thiosulfate [extracellular space] -> ADP [cytosol] + H+ [cytosol] + Phosphate [cytosol] + Thiosulfate [cytosol]. Thiosulfate transport via ABC system (EC 3.6.3.25), encoded by k141_10_86 or k141_19_19.
- Trithionate [extracellular space] -> Trithionate [periplasm]. Trithionate transport, no gene assigned.
- H+ [extracellular space] + L-Tyrosine [extracellular space] -> H+ [cytosol] + L-Tyrosine [cytosol]. L tyrosine reversible transport via proton symport, encoded by k141_10_18.
- H+ [extracellular space] + Urate [extracellular space] -> H+ [cytosol] + Urate [cytosol]. Urate permease, encoded by k141_34_27.
- H+ [extracellular space] + Uracil [extracellular space] -> H+ [cytosol] + Uracil [cytosol]. Uracil transport in via proton symport, encoded by k141_34_27 or k141_46_112.
- ATP [cytosol] + H2O [cytosol] + L-Valine [extracellular space] -> ADP [cytosol] + H+ [cytosol] + Phosphate [cytosol] + L-Valine [cytosol]. L-valine transport via ABC system, encoded by k141_10_17 or k141_36_28 or k141_36_29 or k141_42_32 or k141_7_2 or (k141_19_19 and k141_8_101).
- H+ [extracellular space] + L-Valine [extracellular space] -> H+ [cytosol] + L-Valine [cytosol]. L valine reversible transport via proton symport, encoded by k141_10_19 or k141_35_63 or k141_40_32.
- H+ [extracellular space] + Xanthine [extracellular space] -> H+ [cytosol] + Xanthine [cytosol]. Xanthine transport in via proton symport, encoded by k141_34_27 or k141_46_112.
- ATP [cytosol] + H2O [cytosol] + Xylotriose [extracellular space] -> ADP [cytosol] + H+ [cytosol] + Phosphate [cytosol] + Xylotriose [cytosol]. Xylotriose ABC transport, encoded by k141_37_72.
- ATP [cytosol] + H2O [cytosol] + Xylan (4 backbone units, 1 glcur side chain) [extracellular space] -> ADP [cytosol] + H+ [cytosol] + Phosphate [cytosol] + Xylan (4 backbone units, 1 glcur side chain) [cytosol]. Oligo-xylan ABC transport, encoded by k141_37_72 or (k141_10_68 and k141_10_69 and k141_36_40 and k141_36_41).
- ATP [cytosol] + H2O [cytosol] + Xylobiose [extracellular space] -> ADP [cytosol] + H+ [cytosol] + Phosphate [cytosol] + Xylobiose [cytosol]. Xylobiose ABC transport, encoded by k141_37_72.
- ATP [cytosol] + H2O [cytosol] + D-Xylose [extracellular space] -> ADP [cytosol] + H+ [cytosol] + Phosphate [cytosol] + D-Xylose [cytosol]. D-xylose transport via ABC system, encoded by k141_37_72 or (k141_10_137 and k141_19_20) or (k141_10_68 and k141_10_69 and k141_36_40 and k141_36_41).
- H+ [extracellular space] + D-Xylose [extracellular space] -> H+ [cytosol] + D-Xylose [cytosol]. D-xylose transport in via proton symport, encoded by k141_37_260 or k141_3_9.
- ATP [cytosol] + H2O [cytosol] + Zinc [extracellular space] -> ADP [cytosol] + H+ [cytosol] + Phosphate [cytosol] + Zinc [cytosol]. Zinc transport via ABC system (EC 3.6.3.5), encoded by k141_35_42 or k141_39_142 or (k141_19_94 and k141_19_95) or (k141_19_94 and k141_35_43) or (k141_19_43 and k141_19_95 and k141_23_5) or (k141_19_93 and k141_19_94 and k141_19_95) or (k141_19_94 and k141_19_95 and k141_23_5) or (k141_19_94 and k141_19_95 and k141_35_44).
- Folate [extracellular space] -> Folate [cytosol]. Facilitated diffusion, encoded by k141_10_85 and k141_10_86 and k141_10_87.
- R Acetoin [extracellular space] + ATP [cytosol] + H2O [cytosol] -> R Acetoin [cytosol] + ADP [cytosol] + H+ [cytosol] + Phosphate [cytosol]. Acetoin transport via ABC system, encoded by k141_13_5 or (k141_13_10 and k141_44_16).
- R Acetoin [cytosol] + ATP [cytosol] + H2O [cytosol] -> R Acetoin [extracellular space] + ADP [cytosol] + H+ [cytosol] + Phosphate [cytosol]. Acetoin efflux  via ABC system, encoded by k141_13_10 and k141_44_16.
- ATP [cytosol] + Choline [extracellular space] + H2O [cytosol] -> ADP [cytosol] + Choline [cytosol] + H+ [cytosol] + Phosphate [cytosol]. Choline transport via ABC system, encoded by (k141_41_156 and k141_41_157) or (k141_37_188 and k141_41_156 and k141_41_157).
- ATP [cytosol] + Choline [cytosol] + H2O [cytosol] -> ADP [cytosol] + Choline [extracellular space] + H+ [cytosol] + Phosphate [cytosol]. T00114b, encoded by k141_41_156 and k141_41_157.
- Co2+ [cytosol] <-> Co2+ [extracellular space]. Cobalt (Co+2) transport via diffusion (extracellular to cytoplasm), encoded by k141_14_19 or k141_27_25 or k141_46_126 or k141_48_45.
- ATP [cytosol] + Co2+ [extracellular space] + H2O [cytosol] -> ADP [cytosol] + Co2+ [cytosol] + H+ [cytosol] + Phosphate [cytosol]. Cobalt transport via ABC system, encoded by k141_10_86 or k141_28_20 or (k141_10_85 and k141_10_86 and k141_10_87).
- ATP [cytosol] + Copper [extracellular space] + H2O [cytosol] -> ADP [cytosol] + Copper [cytosol] + H+ [cytosol] + Phosphate [cytosol]. Copper transport via ABC system (EC 3.6.3.4), encoded by k141_39_137.
- ATP [cytosol] + Copper [cytosol] + H2O [cytosol] -> ADP [cytosol] + Copper [extracellular space] + H+ [cytosol] + Phosphate [cytosol]. Copper export via ATPase (EC 3.6.3.4), encoded by k141_39_136 or k141_39_137 or (k141_39_136 and k141_39_137).
- ATP [cytosol] + H2O [cytosol] + D-Methionine [extracellular space] -> ADP [cytosol] + H+ [cytosol] + D-Methionine [cytosol] + Phosphate [cytosol]. D-methionine transport via ABC system, encoded by (k141_10_17 and k141_42_32) or (k141_37_32 and k141_37_33) or (k141_37_104 and k141_37_105 and k141_37_106) or (k141_37_104 and k141_37_106 and k141_46_40) or (k141_37_31 and k141_37_32 and k141_37_33) or (k141_37_31 and k141_37_33 and k141_46_40).
- H+ [extracellular space] + D-Methionine [cytosol] -> H+ [cytosol] + D-Methionine [extracellular space]. Methionine antiporter, encoded by k141_37_29.
- ATP [cytosol] + H2O [cytosol] + Magnesium [extracellular space] -> ADP [cytosol] + H+ [cytosol] + Magnesium [cytosol] + Phosphate [cytosol]. Magnesium transport via ABC system (EC 3.6.3.2), encoded by k141_27_25 or k141_37_35.
- Magnesium [cytosol] <-> Magnesium [extracellular space]. Magnesium transport in/out via permease (no H+), encoded by k141_14_19 or k141_16_44 or k141_27_25 or k141_28_22 or k141_46_126 or k141_48_45.
- ATP [cytosol] + H2O [cytosol] + Manganese [extracellular space] -> ADP [cytosol] + H+ [cytosol] + Manganese [cytosol] + Phosphate [cytosol]. Manganese transport via ABC system (EC 3.6.3.35), encoded by k141_7_5 or (k141_19_94 and k141_35_43) or (k141_35_42 and k141_35_43) or (k141_35_42 and k141_35_43 and k141_35_44).
- 2 H+ [extracellular space] + Manganese [cytosol] -> 2 H+ [cytosol] + Manganese [extracellular space]. Mn2t, encoded by k141_39_193.
- H+ [extracellular space] + Manganese [extracellular space] -> H+ [cytosol] + Manganese [cytosol]. Manganese transport in via proton symport, encoded by k141_39_193.
- ATP [cytosol] + H2O [cytosol] + D-Ribose [extracellular space] -> ADP [cytosol] + H+ [cytosol] + Phosphate [cytosol] + D-Ribose [cytosol]. D-ribose transport via ABC system (EC 3.6.3.17), encoded by k141_10_137 or k141_35_58 or k141_36_60 or (k141_10_137 and k141_37_147) or (k141_10_137 and k141_10_142 and k141_37_147) or (k141_35_57 and k141_36_60 and k141_37_45).
- ATP [cytosol] + H2O [cytosol] + D-Ribose [cytosol] -> ADP [cytosol] + H+ [cytosol] + Phosphate [cytosol] + D-Ribose [extracellular space]. D ribose transport out via ABC system, encoded by k141_37_146 or k141_37_147 or (k141_10_137 and k141_37_147).